Cardiolipin Biosynthesis CL(18:2(9Z,12Z)/18:0/18:4(6Z,9Z,12Z,15Z)/20:3(11Z,14Z,17Z)) (SMP0217285)

Organism: Homo sapiens
Category: Metabolite Pathway / Metabolic

Summary:
Cardiolipin (CL) is an important component of the inner mitochondrial membrane where it constitutes about 20% of the total lipid composition. It is essential for the optimal function of numerous enzymes that are involved in mitochondrial energy metabolism (Wikipedia). Cardiolipin biosynthesis occurs mainly in the mitochondria, but there also exists an alternative synthesis route for CDP-diacylglycerol that takes place in the endoplasmic reticulum. This second route may supplement this pathway. All membrane-localized enzymes are coloured dark green in the image. First, dihydroxyacetone phosphate (or glycerone phosphate) from glycolysis is used by the cytosolic enzyme glycerol-3-phosphate dehydrogenase [NAD(+)] to synthesize sn-glycerol 3-phosphate. Second, the mitochondrial outer membrane enzyme glycerol-3-phosphate acyltransferase esterifies an acyl-group to the sn-1 position of sn-glycerol 3-phosphate to form 1-acyl-sn-glycerol 3-phosphate (lysophosphatidic acid or LPA). Third, the enzyme 1-acyl-sn-glycerol-3-phosphate acyltransferase converts LPA into phosphatidic acid (PA or 1,2-diacyl-sn-glycerol 3-phosphate) by esterifying an acyl-group to the sn-2 position of the glycerol backbone. PA is then transferred to the inner mitochondrial membrane to continue cardiolipin synthesis. Fourth, magnesium-dependent phosphatidate cytidylyltransferase catalyzes the conversion of PA into CDP-diacylglycerol. Fifth, CDP-diacylglycerol--glycerol-3-phosphate 3-phosphatidyltransferase synthesizes phosphatidylglycerophosphate (PGP). Sixth, phosphatidylglycerophosphatase and protein-tyrosine phosphatase dephosphorylates PGP to form phosphatidylglycerol (PG). Last, cardiolipin synthase catalyzes the synthesis of cardiolipin by transferring a phosphatidyl group from a second CDP-diacylglycerol to PG. It requires a divalent metal cation cofactor.

References:
PMID 22409430, PMID 18238778, PMID 16460752, PMID 24549054, PMID 7772607, PMID 14702039, PMID 17974005